Glycerophospholipid metabolism in Escherichia coli O157 H7 str TW14359 (part 1 of 2)
Subsystem of AGORA2 Escherichia coli O157 H7 str TW14359, a genome-scale metabolic model of Escherichia coli O157 H7 str TW14359, version 2.01. It holds 190 reactions and 31 genes.

1. 14-methyl-hexa-decanoyl-ACP[acyl-carrier-protein] transferase, EC 2.3.1.180
   14-methyl-hexa-decanoyl-ACP + CoA ⇌ acyl carrier protein + fa12coa,Anteiso-C17:0 CoA Anteisoheptadecanoyl-CoA  (cytosol)
   Genes: ECSP_RS06270 or ECSP_RS29805 or ECSP_RS07180
   MetaNetX MNXR53361

2. 2-methylbutanoyl-CoA[acyl-carrier-protein] transferase, EC 2.3.1.180
   2-methylbutanoyl-CoA(4-) + acyl carrier protein ⇌ 2-methylbutanoyl-ACP,2-methylbutyryl-ACP + CoA  (cytosol)
   Genes: ECSP_RS06270 or ECSP_RS29805 or ECSP_RS07180
   MetaNetX MNXR53357

3. 12-methyl-tetra-decanoyl-ACP[acyl-carrier-protein] transferase, EC 2.3.1.180
   12-methyl-tetra-decanoyl-ACP + CoA ⇌ acyl carrier protein + fa4coa,Anteiso-C15:0 CoA Anteisopentadecanoyl-CoA  (cytosol)
   Genes: ECSP_RS06270 or ECSP_RS07180 or ECSP_RS29805
   MetaNetX MNXR53360

4. 2-methylpropionyl-CoA[acyl-carrier-protein] transferase, EC 2.3.1.180
   acyl carrier protein + isobutyryl-CoA(4-) ⇌ 2-methylpropionyl-ACP,isobutyryl-ACP + CoA  (cytosol)
   Genes: ECSP_RS29805 or ECSP_RS07180 or ECSP_RS06270
   MetaNetX MNXR53359

5. 14-methyl-pentadecanoyl-ACP[acyl-carrier-protein] transferase, EC 2.3.1.180
   14-methyl-pentadecanoyl-ACP + CoA ⇌ acyl carrier protein + fa6coa,Iso-C16:0 CoA Isohexadecanoyl-CoA  (cytosol)
   Genes: ECSP_RS06270 or ECSP_RS29805 or ECSP_RS07180
   MetaNetX MNXR53365

6. 15-methyl-hexa-decanoyl-ACP[acyl-carrier-protein] transferase, EC 2.3.1.180
   15-methyl-hexa-decanoyl-ACP + CoA ⇌ acyl carrier protein + fa11coa, Iso-C17:0 CoA Isoheptadecanoyl-CoA  (cytosol)
   Genes: ECSP_RS06270 or ECSP_RS07180 or ECSP_RS29805
   MetaNetX MNXR53363

7. 13-methyl-tetra-decanoyl-ACP[acyl-carrier-protein] transferase, EC 2.3.1.180
   13-methyl-tetra-decanoyl-ACP + CoA ⇌ acyl carrier protein + fa3coa,Iso-C15:0 CoA Isopentadecanoyl-CoA  (cytosol)
   Genes: ECSP_RS06270 or ECSP_RS29805 or ECSP_RS07180
   MetaNetX MNXR53362

8. 12-methyl-tridecanoyl-ACP[acyl-carrier-protein] transferase, EC 2.3.1.180
   12-methyl-tridecanoyl-ACP + CoA ⇌ acyl carrier protein + fa1coa,Iso-C14:0 CoA Isotetradecanoyl-CoA  (cytosol)
   Genes: ECSP_RS06270 or ECSP_RS29805 or ECSP_RS07180
   MetaNetX MNXR53364

9. 3-methylbutanoyl-CoA[acyl-carrier-protein] transferase, EC 2.3.1.180
   acyl carrier protein + Isovaleryl-CoA ⇌ 3-methylbutanoyl-ACP,isovaleryl-ACP + CoA  (cytosol)
   Genes: ECSP_RS06270 or ECSP_RS29805 or ECSP_RS07180
   MetaNetX MNXR53358

10. hexadecanoyl-ACP[acyl-carrier-protein] transferase, EC 2.3.1.180
   CoA + Palmitoyl-ACP (n-C16:0ACP) ⇌ acyl carrier protein + Palmitoyl-CoA (n-C16:0CoA)  (cytosol)
   Genes: ECSP_RS06270 or ECSP_RS07180 or ECSP_RS29805
   MetaNetX MNXR78083

11. stearyl-ACP[acyl-carrier-protein] transferase, EC 2.3.1.180
   CoA + Octadecanoyl-ACP (n-C18:0ACP) ⇌ acyl carrier protein + Stearoyl-CoA (n-C18:0CoA)  (cytosol)
   Genes: ECSP_RS07180 or ECSP_RS29805 or ECSP_RS06270
   MetaNetX MNXR53368

12. tetradecanoyl-ACP[acyl-carrier-protein] transferase, EC 2.3.1.180
   CoA + Myristoyl-ACP (n-C14:0ACP) ⇌ acyl carrier protein + Tetradecanoyl-CoA (n-C14:0CoA)  (cytosol)
   Genes: ECSP_RS06270 or ECSP_RS07180 or ECSP_RS29805
   MetaNetX MNXR53366

13. myristoyl-1-acylglycerol-3-phosphate O-acyltransferase, EC 2.3.1.51
   1-tetradecanoyl-sn-glycerol 3-phosphate + Tetradecanoyl-CoA (n-C14:0CoA) → CoA + 1,2-ditetradecanoyl-sn-glycerol 3-phosphate  (cytosol)
   Genes: ECSP_RS20775
   MetaNetX MNXR94333

14. CDP-diacylglycerol synthetase (n-C14:0), EC 2.7.7.41
   CTP + H+ + 1,2-ditetradecanoyl-sn-glycerol 3-phosphate → CDP-1,2-ditetradecanoylglycerol + Diphosphate  (cytosol)
   Genes: ECSP_RS00905 or ECSP_RS09780
   MetaNetX MNXR82152

15. CDP-Diacylglycerol pyrophostatase (n-C14:0), EC 3.6.1.26
   CDP-1,2-ditetradecanoylglycerol + H2O → CMP + 2 H+ + 1,2-ditetradecanoyl-sn-glycerol 3-phosphate  (cytosol)
   Genes: ECSP_RS25880
   MetaNetX MNXR81884

16. Phosphatidylglycerol synthase (n-C14:0), EC 2.7.8.5
   CDP-1,2-ditetradecanoylglycerol + Glycerol 3-phosphate → CMP + H+ + Phosphatidylglycerophosphate (ditetradecanoyl, n-C14:0)  (cytosol)
   Genes: ECSP_RS13090 or ECSP_RS09775
   MetaNetX MNXR69693

17. phosphatidylglycerol phosphate phosphatase (n-C14:0), EC 3.1.3.27
   H2O + Phosphatidylglycerophosphate (ditetradecanoyl, n-C14:0) → Phosphatidylglycerol (ditetradecanoyl, n-C14:0) + phosphate  (cytosol)
   Genes: ECSP_RS02455 or ECSP_RS09300
   MetaNetX MNXR94243

18. myristoyl-cardiolipin synthase, EC 2.7.8.-
   2 Phosphatidylglycerol (ditetradecanoyl, n-C14:0) ⇌ cardiolipin (tetratetradecanoyl, n-C14:0) + Glycerol  (cytosol)
   Genes: ECSP_RS08465 or ECSP_RS04560
   MetaNetX MNXR94338

19. palmitoyl-cardiolipin synthase, EC 2.7.8.-
   2 Phosphatidylglycerol (dihexadecanoyl, n-C16:0) ⇌ cardiolipin (tetrahexadecanoyl, n-C16:0) + Glycerol  (cytosol)
   Genes: ECSP_RS04560 or ECSP_RS08465
   MetaNetX MNXR80553

20. stearoyl-cardiolipin synthase, EC 2.7.8.-
   2 Phosphatidylglycerol (dioctadecanoyl, n-C18:0) ⇌ cardiolipin (tetraoctadecanoyl, n-C18:0) + Glycerol  (cytosol)
   Genes: ECSP_RS04560 or ECSP_RS08465
   MetaNetX MNXR80555

21. anteisopentadecanoyl-cardiolipin synthase, EC 2.7.8.-
   2 Phosphatidylglycerol (12-methyl-tetradecanoyl, anteiso-C15) ⇌ cardiolipin (12-methyl-tetradecanoyl, anteiso-C15) + Glycerol  (cytosol)
   Genes: ECSP_RS08465 or ECSP_RS04560
   MetaNetX MNXR80560

22. anteisoheptadecanoyl-cardiolipin synthase, EC 2.7.8.-
   2 Phosphatidylglycerol (14-methyl-hexadecanoyl, anteiso-C17) ⇌ cardiolipin (14-methyl-hexadecanoyl, anteiso-C17) + Glycerol  (cytosol)
   Genes: ECSP_RS08465 or ECSP_RS04560
   MetaNetX MNXR80557

23. isotetradecanoyl-cardiolipin synthase, EC 2.7.8.-
   2 Phosphatidylglycerol (12-methyltridecanoyl, iso-C14) ⇌ cardiolipin (12-methyl-tridecanoyl, iso-C14) + Glycerol  (cytosol)
   Genes: ECSP_RS04560 or ECSP_RS08465
   MetaNetX MNXR80558

24. isopentadecanoyl-cardiolipin synthase, EC 2.7.8.-
   2 Phosphatidylglycerol (13-methyltetradecanoyl, iso-C15) ⇌ cardiolipin (13-methyl-tetradecanoyl, iso-C15) + Glycerol  (cytosol)
   Genes: ECSP_RS08465 or ECSP_RS04560
   MetaNetX MNXR80559

25. isohexadecanoyl-cardiolipin synthase, EC 2.7.8.-
   2 Phosphatidylglycerol (14-methylpentadecanoyl, iso-C16) ⇌ cardiolipin (14-methyl-pentadecanoyl, iso-C16) + Glycerol  (cytosol)
   Genes: ECSP_RS08465 or ECSP_RS04560
   MetaNetX MNXR80561

26. isoheptadecanoyl-cardiolipin synthase, EC 2.7.8.-
   2 Phosphatidylglycerol (15-methyl-hexadecanoyl, iso-C17) ⇌ cardiolipin (15-methyl-hexadecanoyl, iso-C17) + Glycerol  (cytosol)
   Genes: ECSP_RS04560 or ECSP_RS08465
   MetaNetX MNXR80556

27. Glycerol dehydrogenase, EC 1.1.1.6
   Glycerol + NAD+ → glycerone + H+ + NADH  (cytosol)
   Genes: ECSP_RS26065 or ECSP_RS03305
   MetaNetX MNXR69172

28. Glycerol Kinase, EC 2.7.1.30
   ATP + Glycerol → ADP + Glycerol 3-phosphate + H+  (cytosol)
   Genes: ECSP_RS25920
   Rhea 21647; KEGG R00847; MetaNetX MNXR100348

29. glycerol-3-phosphate acyltransferase (C12:0), EC 2.3.1.15
   Dodecanoyl-ACP (n-C12:0ACP) + Glycerol 3-phosphate → 1-acyl-sn-glycerol 3-phosphate(2-) + acyl carrier protein  (cytosol)
   Genes: ECSP_RS26610 or (ECSP_RS07170 and ECSP_RS20985)
   MetaNetX MNXR55513

30. 1-tetradecanoyl-sn-glycerol 3-phosphate O-acyltransferase (n-C12:0), EC 2.3.1.51
   1-acyl-sn-glycerol 3-phosphate(2-) + Dodecanoyl-ACP (n-C12:0ACP) → acyl carrier protein + 1,2-didodecanoyl-sn-glycerol 3-phosphate  (cytosol)
   Genes: ECSP_RS20775
   MetaNetX MNXR68311

31. CDP-diacylglycerol synthetase (n-C12:0), EC 2.7.7.41
   CTP + H+ + 1,2-didodecanoyl-sn-glycerol 3-phosphate → CDP-1,2-didodecanoylglycerol + Diphosphate  (cytosol)
   Genes: ECSP_RS09780 or ECSP_RS00905
   MetaNetX MNXR68647

32. CDP-Diacylglycerol pyrophostatase (n-C12:0), EC 3.6.1.26
   CDP-1,2-didodecanoylglycerol + H2O → CMP + 2 H+ + 1,2-didodecanoyl-sn-glycerol 3-phosphate  (cytosol)
   Genes: ECSP_RS25880
   MetaNetX MNXR68488

33. Phosphatidylglycerol synthase (n-C12:0), EC 2.7.8.5
   CDP-1,2-didodecanoylglycerol + Glycerol 3-phosphate → CMP + H+ + Phosphatidylglycerophosphate (didodecanoyl, n-C12:0)  (cytosol)
   Genes: ECSP_RS09775 or ECSP_RS13090
   MetaNetX MNXR69692

34. phosphatidylglycerol phosphate phosphatase (n-C14:0), EC 3.1.3.27
   H2O + Phosphatidylglycerophosphate (didodecanoyl, n-C12:0) → Phosphatidylglycerol (didodecanoyl, n-C12:0) + phosphate  (cytosol)
   Genes: ECSP_RS02455 or ECSP_RS09300
   MetaNetX MNXR69680

35. Phosphatidylserine syntase (n-C12:0), EC 2.7.8.8
   CDP-1,2-didodecanoylglycerol + L-serine → CMP + H+ + phosphatidylserine (didodecanoyl, n-C12:0)  (cytosol)
   Genes: ECSP_RS18375
   MetaNetX MNXR69812

36. Phosphatidylserine decarboxylase (n-C12:0), EC 4.1.1.65
   H+ + phosphatidylserine (didodecanoyl, n-C12:0) → CO2 + phosphatidylethanolamine (didodecanoyl, n-C12:0)  (cytosol)
   Genes: ECSP_RS27335
   MetaNetX MNXR84034

37. Lysophospholipase L1 (2-acylglycerophosphotidate, n-C12:0), EC 3.1.1.5
   1-acyl-sn-glycerol 3-phosphate(2-) + H2O → laurate + Glycerol 3-phosphate + H+  (cytosol)
   Genes: ECSP_RS25365
   MetaNetX MNXR3269

38. glycerol-3-phosphate acyltransferase (C14:0), EC 2.3.1.15
   Glycerol 3-phosphate + Myristoyl-ACP (n-C14:0ACP) → 1-tetradecanoyl-sn-glycerol 3-phosphate + acyl carrier protein  (cytosol)
   Genes: ECSP_RS26610 or (ECSP_RS20985 and ECSP_RS07170)
   MetaNetX MNXR69065

39. 1-tetradecanoyl-sn-glycerol 3-phosphate O-acyltransferase (n-C14:0), EC 2.3.1.51
   1-tetradecanoyl-sn-glycerol 3-phosphate + Myristoyl-ACP (n-C14:0ACP) → acyl carrier protein + 1,2-ditetradecanoyl-sn-glycerol 3-phosphate  (cytosol)
   Genes: ECSP_RS20775
   MetaNetX MNXR81582

40. Lysophospholipase L1 (2-acylglycerophosphotidate, n-C14:0), EC 3.1.1.5
   1-tetradecanoyl-sn-glycerol 3-phosphate + H2O → Glycerol 3-phosphate + H+ + tetradecanoate (n-C14:0)  (cytosol)
   Genes: ECSP_RS25365
   MetaNetX MNXR3270

41. glycerol-3-phosphate acyltransferase (C14:1), EC 2.3.1.15
   Glycerol 3-phosphate + cis-tetradec-7-enoyl-[acyl-carrier protein] (n-C14:1) → 1-tetradec-7-enoyl-sn-glycerol 3-phosphate + acyl carrier protein  (cytosol)
   Genes: ECSP_RS26610 or (ECSP_RS20985 and ECSP_RS07170)
   MetaNetX MNXR69066

42. 1-tetradec-7-enoyl-sn-glycerol 3-phosphate O-acyltransferase (n-C14:1), EC 2.3.1.51
   1-tetradec-7-enoyl-sn-glycerol 3-phosphate + cis-tetradec-7-enoyl-[acyl-carrier protein] (n-C14:1) → acyl carrier protein + 1,2-ditetradec-7-enoyl-sn-glycerol 3-phosphate  (cytosol)
   Genes: ECSP_RS20775
   MetaNetX MNXR68313

43. CDP-diacylglycerol synthetase (n-C14:1), EC 2.7.7.41
   CTP + H+ + 1,2-ditetradec-7-enoyl-sn-glycerol 3-phosphate → CDP-1,2-ditetradec-7-enoylglycerol + Diphosphate  (cytosol)
   Genes: ECSP_RS00905 or ECSP_RS09780
   MetaNetX MNXR68649

44. CDP-Diacylglycerol pyrophostatase (n-C14:1), EC 3.6.1.26
   CDP-1,2-ditetradec-7-enoylglycerol + H2O → CMP + 2 H+ + 1,2-ditetradec-7-enoyl-sn-glycerol 3-phosphate  (cytosol)
   Genes: ECSP_RS25880
   MetaNetX MNXR68490

45. Phosphatidylglycerol synthase (n-C14:1), EC 2.7.8.5
   CDP-1,2-ditetradec-7-enoylglycerol + Glycerol 3-phosphate → CMP + H+ + Phosphatidylglycerophosphate (ditetradec-7-enoyl, n-C14:1)  (cytosol)
   Genes: ECSP_RS09775 or ECSP_RS13090
   MetaNetX MNXR69694

46. phosphatidylglycerol phosphate phosphatase (n-C14:1), EC 3.1.3.27
   H2O + Phosphatidylglycerophosphate (ditetradec-7-enoyl, n-C14:1) → Phosphatidylglycerol (ditetradec-7-enoyl, n-C14:1) + phosphate  (cytosol)
   Genes: ECSP_RS02455 or ECSP_RS09300
   MetaNetX MNXR94244

47. Phosphatidylserine syntase (n-C14:1), EC 2.7.8.8
   CDP-1,2-ditetradec-7-enoylglycerol + L-serine → CMP + H+ + phosphatidylserine (ditetradec-7-enoyl, n-C14:1)  (cytosol)
   Genes: ECSP_RS18375
   MetaNetX MNXR69814

48. Phosphatidylserine decarboxylase (n-C14:1), EC 4.1.1.65
   H+ + phosphatidylserine (ditetradec-7-enoyl, n-C14:1) → CO2 + phosphatidylethanolamine (ditetradec-7-enoyl, n-C14:1)  (cytosol)
   Genes: ECSP_RS27335
   MetaNetX MNXR94266

49. Lysophospholipase L1 (2-acylglycerophosphotidate, n-C14:1), EC 3.1.1.5
   1-tetradec-7-enoyl-sn-glycerol 3-phosphate + H2O → Glycerol 3-phosphate + H+ + tetradecenoate (n-C14:1)  (cytosol)
   Genes: ECSP_RS25365
   MetaNetX MNXR69333

50. glycerol-3-phosphate acyltransferase (C16:0), EC 2.3.1.15
   Glycerol 3-phosphate + Palmitoyl-ACP (n-C16:0ACP) → 1-hexadecanoyl-sn-glycerol 3-phosphate + acyl carrier protein  (cytosol)
   Genes: ECSP_RS26610 or (ECSP_RS20985 and ECSP_RS07170)
   MetaNetX MNXR69067

51. palmitoyl-1-acylglycerol-3-phosphate O-acyltransferase, EC 2.3.1.51
   1-hexadecanoyl-sn-glycerol 3-phosphate + Palmitoyl-CoA (n-C16:0CoA) → CoA + 1,2-dihexadecanoyl-sn-glycerol 3-phosphate  (cytosol)
   Genes: ECSP_RS20775
   MetaNetX MNXR94332

52. CDP-diacylglycerol synthetase (n-C16:0), EC 2.7.7.41
   CTP + H+ + 1,2-dihexadecanoyl-sn-glycerol 3-phosphate → CDP-1,2-dihexadecanoylglycerol + Diphosphate  (cytosol)
   Genes: ECSP_RS00905 or ECSP_RS09780
   MetaNetX MNXR82153

53. CDP-Diacylglycerol pyrophostatase (n-C16:0), EC 3.6.1.26
   CDP-1,2-dihexadecanoylglycerol + H2O → CMP + 2 H+ + 1,2-dihexadecanoyl-sn-glycerol 3-phosphate  (cytosol)
   Genes: ECSP_RS25880
   MetaNetX MNXR81885

54. Phosphatidylglycerol synthase (n-C16:0), EC 2.7.8.5
   CDP-1,2-dihexadecanoylglycerol + Glycerol 3-phosphate → CMP + H+ + Phosphatidylglycerophosphate (dihexadecanoyl, n-C16:0)  (cytosol)
   Genes: ECSP_RS09775 or ECSP_RS13090
   MetaNetX MNXR69695

55. phosphatidylglycerol phosphate phosphatase (n-C16:0), EC 3.1.3.27
   H2O + Phosphatidylglycerophosphate (dihexadecanoyl, n-C16:0) → Phosphatidylglycerol (dihexadecanoyl, n-C16:0) + phosphate  (cytosol)
   Genes: ECSP_RS02455 or ECSP_RS09300
   MetaNetX MNXR69683

56. Phosphatidylserine syntase (n-C16:0), EC 2.7.8.8
   CDP-1,2-dihexadecanoylglycerol + L-serine → CMP + H+ + phosphatidylserine (dihexadecanoyl, n-C16:0)  (cytosol)
   Genes: ECSP_RS18375
   MetaNetX MNXR69815

57. Phosphatidylserine decarboxylase (n-C16:0), EC 4.1.1.65
   H+ + phosphatidylserine (dihexadecanoyl, n-C16:0) → CO2 + phosphatidylethanolamine (dihexadecanoyl, n-C16:0)  (cytosol)
   Genes: ECSP_RS27335
   MetaNetX MNXR69804

58. 1-hexadecanoyl-sn-glycerol 3-phosphate O-acyltransferase (n-C16:0), EC 2.3.1.51
   1-hexadecanoyl-sn-glycerol 3-phosphate + Palmitoyl-ACP (n-C16:0ACP) → acyl carrier protein + 1,2-dihexadecanoyl-sn-glycerol 3-phosphate  (cytosol)
   Genes: ECSP_RS20775
   MetaNetX MNXR81583

59. Lysophospholipase L1 (2-acylglycerophosphotidate, n-C16:0), EC 3.1.1.5
   1-hexadecanoyl-sn-glycerol 3-phosphate + H2O → Glycerol 3-phosphate + H+ + Hexadecanoate (n-C16:0)  (cytosol)
   Genes: ECSP_RS25365
   MetaNetX MNXR69334

60. glycerol-3-phosphate acyltransferase (C16:1), EC 2.3.1.15
   Glycerol 3-phosphate + cis-hexadec-9-enoyl-[acyl-carrier protein] (n-C16:1) → 1-hexadec-9-enoyl-sn-glycerol 3-phosphate + acyl carrier protein  (cytosol)
   Genes: ECSP_RS26610 or (ECSP_RS20985 and ECSP_RS07170)
   MetaNetX MNXR82925

61. 1-hexadec-7-enoyl-sn-glycerol 3-phosphate O-acyltransferase (n-C16:1), EC 2.3.1.51
   1-hexadec-9-enoyl-sn-glycerol 3-phosphate + cis-hexadec-9-enoyl-[acyl-carrier protein] (n-C16:1) → acyl carrier protein + 1,2-dihexadec-9-enoyl-sn-glycerol 3-phosphate  (cytosol)
   Genes: ECSP_RS20775
   MetaNetX MNXR81585

62. CDP-diacylglycerol synthetase (n-C16:1), EC 2.7.7.41
   CTP + H+ + 1,2-dihexadec-9-enoyl-sn-glycerol 3-phosphate → CDP-1,2-dihexadec-9-enoylglycerol + Diphosphate  (cytosol)
   Genes: ECSP_RS09780 or ECSP_RS00905
   MetaNetX MNXR68652

63. CDP-Diacylglycerol pyrophostatase (n-C16:1), EC 3.6.1.26
   CDP-1,2-dihexadec-9-enoylglycerol + H2O → CMP + 2 H+ + 1,2-dihexadec-9-enoyl-sn-glycerol 3-phosphate  (cytosol)
   Genes: ECSP_RS25880
   MetaNetX MNXR68493

64. Phosphatidylglycerol synthase (n-C16:1), EC 2.7.8.5
   CDP-1,2-dihexadec-9-enoylglycerol + Glycerol 3-phosphate → CMP + H+ + Phosphatidylglycerophosphate (dihexadec-9-enoyl, n-C16:1)  (cytosol)
   Genes: ECSP_RS13090 or ECSP_RS09775
   MetaNetX MNXR69697

65. phosphatidylglycerol phosphate phosphatase (n-C16:1), EC 3.1.3.27
   H2O + Phosphatidylglycerophosphate (dihexadec-9-enoyl, n-C16:1) → Phosphatidylglycerol (dihexadec-9-enoyl, n-C16:1) + phosphate  (cytosol)
   Genes: ECSP_RS02455 or ECSP_RS09300
   MetaNetX MNXR69685

66. Phosphatidylserine syntase (n-C16:1), EC 2.7.8.8
   CDP-1,2-dihexadec-9-enoylglycerol + L-serine → CMP + H+ + phosphatidylserine (dihexadec-9-enoyl, n-C16:1)  (cytosol)
   Genes: ECSP_RS18375
   MetaNetX MNXR69816

67. Phosphatidylserine decarboxylase (n-C16:1), EC 4.1.1.65
   H+ + phosphatidylserine (dihexadec-9-enoyl, n-C16:1) → CO2 + phosphatidylethanolamine (dihexadec-9enoyl, n-C16:1)  (cytosol)
   Genes: ECSP_RS27335
   MetaNetX MNXR84036

68. Lysophospholipase L1 (2-acylglycerophosphotidate, n-C16:1), EC 3.1.1.5
   1-hexadec-9-enoyl-sn-glycerol 3-phosphate + H2O → Glycerol 3-phosphate + H+ + Hexadecenoate (n-C16:1)  (cytosol)
   Genes: ECSP_RS25365
   MetaNetX MNXR80380

69. glycerol-3-phosphate acyltransferase (C18:0), EC 2.3.1.15
   Glycerol 3-phosphate + Octadecanoyl-ACP (n-C18:0ACP) → 1-octadecanoyl-sn-glycerol 3-phosphate + acyl carrier protein  (cytosol)
   Genes: ECSP_RS26610 or (ECSP_RS07170 and ECSP_RS20985)
   MetaNetX MNXR82926

70. stearoyl-1-acylglycerol-3-phosphate O-acyltransferase, EC 2.3.1.51
   1-octadecanoyl-sn-glycerol 3-phosphate + Stearoyl-CoA (n-C18:0CoA) → CoA + 1,2-dioctadecanoyl-sn-glycerol 3-phosphate  (cytosol)
   Genes: ECSP_RS20775
   MetaNetX MNXR94334

71. CDP-diacylglycerol synthetase (n-C18:0), EC 2.7.7.41
   CTP + H+ + 1,2-dioctadecanoyl-sn-glycerol 3-phosphate → CDP-1,2-dioctadecanoylglycerol + Diphosphate  (cytosol)
   Genes: ECSP_RS09780 or ECSP_RS00905
   MetaNetX MNXR82154

72. CDP-Diacylglycerol pyrophostatase (n-C18:0), EC 3.6.1.26
   CDP-1,2-dioctadecanoylglycerol + H2O → CMP + 2 H+ + 1,2-dioctadecanoyl-sn-glycerol 3-phosphate  (cytosol)
   Genes: ECSP_RS25880
   MetaNetX MNXR81886

73. Phosphatidylglycerol synthase (n-C18:0), EC 2.7.8.5
   CDP-1,2-dioctadecanoylglycerol + Glycerol 3-phosphate → CMP + H+ + Phosphatidylglycerophosphate (dioctadecanoyl, n-C18:0)  (cytosol)
   Genes: ECSP_RS09775 or ECSP_RS13090
   MetaNetX MNXR69698

74. phosphatidylglycerol phosphate phosphatase (n-C18:0), EC 3.1.3.27
   H2O + Phosphatidylglycerophosphate (dioctadecanoyl, n-C18:0) → Phosphatidylglycerol (dioctadecanoyl, n-C18:0) + phosphate  (cytosol)
   Genes: ECSP_RS02455 or ECSP_RS09300
   MetaNetX MNXR69686

75. Phosphatidylserine syntase (n-C18:0), EC 2.7.8.8
   CDP-1,2-dioctadecanoylglycerol + L-serine → CMP + H+ + phosphatidylserine (dioctadecanoyl, n-C18:0)  (cytosol)
   Genes: ECSP_RS18375
   MetaNetX MNXR69817

76. Phosphatidylserine decarboxylase (n-C18:0), EC 4.1.1.65
   H+ + phosphatidylserine (dioctadecanoyl, n-C18:0) → CO2 + phosphatidylethanolamine (dioctadecanoyl, n-C18:0)  (cytosol)
   Genes: ECSP_RS27335
   MetaNetX MNXR69806

77. 1-octadecanoyl-sn-glycerol 3-phosphate O-acyltransferase (n-C18:0), EC 2.3.1.51
   1-octadecanoyl-sn-glycerol 3-phosphate + Octadecanoyl-ACP (n-C18:0ACP) → acyl carrier protein + 1,2-dioctadecanoyl-sn-glycerol 3-phosphate  (cytosol)
   Genes: ECSP_RS20775
   MetaNetX MNXR81586

78. Lysophospholipase L1 (2-acylglycerophosphotidate, n-C18:0), EC 3.1.1.5
   1-octadecanoyl-sn-glycerol 3-phosphate + H2O → Glycerol 3-phosphate + H+ + octadecanoate (n-C18:0)  (cytosol)
   Genes: ECSP_RS25365
   MetaNetX MNXR69336

79. glycerol-3-phosphate acyltransferase (C18:1), EC 2.3.1.15
   Glycerol 3-phosphate + cis-octadec-11-enoyl-[acyl-carrier protein] (n-C18:1) → 1-octadec-11-enoyl-sn-glycerol 3-phosphate + acyl carrier protein  (cytosol)
   Genes: ECSP_RS26610 or (ECSP_RS07170 and ECSP_RS20985)
   MetaNetX MNXR82928

80. 1-octadec-7-enoyl-sn-glycerol 3-phosphate O-acyltransferase (n-C18:1), EC 2.3.1.51
   1-octadec-11-enoyl-sn-glycerol 3-phosphate + cis-octadec-11-enoyl-[acyl-carrier protein] (n-C18:1) → acyl carrier protein + 1,2-dioctadec-11-enoyl-sn-glycerol 3-phosphate  (cytosol)
   Genes: ECSP_RS20775
   MetaNetX MNXR81588

81. CDP-diacylglycerol synthetase (n-C18:1), EC 2.7.7.41
   CTP + H+ + 1,2-dioctadec-11-enoyl-sn-glycerol 3-phosphate → CDP-1,2-dioctadec-11-enoylglycerol + Diphosphate  (cytosol)
   Genes: ECSP_RS00905 or ECSP_RS09780
   MetaNetX MNXR68654

82. CDP-Diacylglycerol pyrophostatase (n-C18:1), EC 3.6.1.26
   CDP-1,2-dioctadec-11-enoylglycerol + H2O → CMP + 2 H+ + 1,2-dioctadec-11-enoyl-sn-glycerol 3-phosphate  (cytosol)
   Genes: ECSP_RS25880
   MetaNetX MNXR68495

83. Phosphatidylglycerol synthase (n-C18:1), EC 2.7.8.5
   CDP-1,2-dioctadec-11-enoylglycerol + Glycerol 3-phosphate → CMP + H+ + Phosphatidylglycerophosphate (dioctadec-11-enoyl, n-C18:1)  (cytosol)
   Genes: ECSP_RS13090 or ECSP_RS09775
   MetaNetX MNXR69699

84. phosphatidylglycerol phosphate phosphatase (n-C18:1), EC 3.1.3.27
   H2O + Phosphatidylglycerophosphate (dioctadec-11-enoyl, n-C18:1) → Phosphatidylglycerol (dioctadec-11-enoyl, n-C18:1) + phosphate  (cytosol)
   Genes: ECSP_RS02455 or ECSP_RS09300
   MetaNetX MNXR69687

85. Phosphatidylserine syntase (n-C18:1), EC 2.7.8.8
   CDP-1,2-dioctadec-11-enoylglycerol + L-serine → CMP + H+ + phosphatidylserine (dioctadec-11-enoyl, n-C18:1)  (cytosol)
   Genes: ECSP_RS18375
   MetaNetX MNXR69818

86. Phosphatidylserine decarboxylase (n-C18:1), EC 4.1.1.65
   H+ + phosphatidylserine (dioctadec-11-enoyl, n-C18:1) → CO2 + phosphatidylethanolamine (dioctadec-11-enoyl, n-C18:1)  (cytosol)
   Genes: ECSP_RS27335
   MetaNetX MNXR69807

87. Lysophospholipase L1 (2-acylglycerophosphotidate, n-C18:1), EC 3.1.1.5
   1-octadec-11-enoyl-sn-glycerol 3-phosphate + H2O → Glycerol 3-phosphate + H+ + octadecenoate (n-C18:1)  (cytosol)
   Genes: ECSP_RS25365
   MetaNetX MNXR69337

88. anteisopentadecanoyl-glycerol-3-phosphate O-acyltransferase, EC 2.3.1.15
   fa4coa,Anteiso-C15:0 CoA Anteisopentadecanoyl-CoA + Glycerol 3-phosphate + H+ → 1-anteisopentadecanoyl-sn-glycerol 3-phosphate (12-methyl-tetradecanoyl, anteiso-C15) + CoA  (cytosol)
   Genes: ECSP_RS26610 or (ECSP_RS20985 and ECSP_RS07170)
   MetaNetX MNXR28666

89. anteisopentadecanoyl-1-acylglycerol-3-phosphate O-acyltransferase, EC 2.3.1.51
   1-anteisopentadecanoyl-sn-glycerol 3-phosphate (12-methyl-tetradecanoyl, anteiso-C15) + fa4coa,Anteiso-C15:0 CoA Anteisopentadecanoyl-CoA → CoA + H+ + 1,2-dianteisopentadecanoyl-sn-glycerol 3-phosphate (12-methyl-tetradecanoyl, anteiso-C15)  (cytosol)
   Genes: ECSP_RS20775
   MetaNetX MNXR28675

90. anteisopentadecanoyl-phosphatidate cytidylyltransferase, EC 2.7.7.41
   CTP + H+ + 1,2-dianteisopentadecanoyl-sn-glycerol 3-phosphate (12-methyl-tetradecanoyl, anteiso-C15) → CDP-1,2-dianteisopentadecanoylglycerol (12-methyl-tetradecanoyl, anteiso-C15) + Diphosphate  (cytosol)
   Genes: ECSP_RS00905 or ECSP_RS09780
   MetaNetX MNXR80505

91. anteisopentadecanoyl-CDPdiacylglycerolsn-glycerol-3-phosphate 3-phosphatidyltransferase, EC 2.7.8.5
   CDP-1,2-dianteisopentadecanoylglycerol (12-methyl-tetradecanoyl, anteiso-C15) + Glycerol 3-phosphate → CMP + H+ + Phosphatidylglycerophosphate (12-methyl-tetradecanoyl, anteiso-C15)  (cytosol)
   Genes: ECSP_RS09775 or ECSP_RS13090
   MetaNetX MNXR28720

92. anteisopentadecanoyl-Phosphatidylglycerophosphate phosphohydrolase, EC 3.1.3.27
   H2O + Phosphatidylglycerophosphate (12-methyl-tetradecanoyl, anteiso-C15) → Phosphatidylglycerol (12-methyl-tetradecanoyl, anteiso-C15) + phosphate  (cytosol)
   Genes: ECSP_RS02455 or ECSP_RS09300
   MetaNetX MNXR28726

93. anteisopentadecanoyl-CDPdiacylglycerol-serine O-phosphatidyltransferase, EC 2.7.8.8
   CDP-1,2-dianteisopentadecanoylglycerol (12-methyl-tetradecanoyl, anteiso-C15) + L-serine → CMP + H+ + Phosphatidylserine (12-methyl-tetradecanoyl, anteiso-C15)  (cytosol)
   Genes: ECSP_RS18375
   MetaNetX MNXR28687

94. anteisopentadecanoyl-phosphatidylserine decarboxylase, EC 4.1.1.65
   H+ + Phosphatidylserine (12-methyl-tetradecanoyl, anteiso-C15) → CO2 + Phosphatidylethanolamine (12-methyl-tetradecanoyl, anteiso-C15)  (cytosol)
   Genes: ECSP_RS27335
   MetaNetX MNXR28693

95. anteisoheptadecanoyl-glycerol-3-phosphate O-acyltransferase, EC 2.3.1.15
   fa12coa,Anteiso-C17:0 CoA Anteisoheptadecanoyl-CoA + Glycerol 3-phosphate → 1-anteisoheptadecanoyl-sn-glycerol 3-phosphate (14-methyl-hexadecanoyl, anteiso-C17) + CoA  (cytosol)
   Genes: ECSP_RS26610 or (ECSP_RS20985 and ECSP_RS07170)
   MetaNetX MNXR28663

96. anteisoheptadecanoyl-1-acylglycerol-3-phosphate O-acyltransferase, EC 2.3.1.51
   1-anteisoheptadecanoyl-sn-glycerol 3-phosphate (14-methyl-hexadecanoyl, anteiso-C17) + fa12coa,Anteiso-C17:0 CoA Anteisoheptadecanoyl-CoA → CoA + 1,2-dianteisoheptadecanoyl-sn-glycerol 3-phosphate (14-methyl-hexadecanoyl, anteiso-C17)  (cytosol)
   Genes: ECSP_RS20775
   MetaNetX MNXR28671

97. anteisoheptadecanoyl-phosphatidate cytidylyltransferase, EC 2.7.7.41
   CTP + H+ + 1,2-dianteisoheptadecanoyl-sn-glycerol 3-phosphate (14-methyl-hexadecanoyl, anteiso-C17) → CDP-1,2-dianteisoheptadecanoylglycerol (14-methyl-hexadecanoyl, anteiso-C17) + Diphosphate  (cytosol)
   Genes: ECSP_RS09780 or ECSP_RS00905
   MetaNetX MNXR80502